Model Exported from COBRA Toolbox (emilpaulitz/PCM): MetaCyc:L-methionine biosynthesis II
Organism: an organism or community that the file does not name
4 reactions and 2 genes.

reaction | equation | compartment | EC | gene rule | PMID
HSerK_h: H-Ser kinase | Adenosine 5-triphosphate + Homoserine + 0.216762 prot_G00602 → Adenosine 5-diphosphate + H+, proton + O-Phosphohomoserine | chloroplast | 2.7.1.39 | ATCol_0_2G23370 | -
R04405: 5-Methyltetrahydropteroyltri-L-glutamate:L-homocysteine S-methyltransferase | 5-Methyltetrahydropteroyltri-L-glutamate + Homocysteine + 35.1426 prot_G01270 → L-Methionine + Tetrahydropteroyltri-L-glutamate | chloroplast | 2.1.1.14 | ATCol_0_5G27810 | -
R11100 | Dehydroalanine + 0.448643 prot_standard → 2-Iminopropanoate | chloroplast | 4.1.99.1, 4.1.99.2, 4.3.1.17, 4.3.3.8 | - | -
R11099: 2-iminopropanoate aminohydrolase | H2O, water + 2-Iminopropanoate + 0.448643 prot_standard → Pyruvate + Ammonia | chloroplast | 3.5.99.10, 4.1.99.1, 4.1.99.2, 4.3.1.17 | - | -

Genes: ATCol_0_2G23370, ATCol_0_5G27810